Lactobacillus salivarius strain JCM 1045 (Tjmoutinho/Lactobacillus): Histidine metabolism
Organism: Ligilactobacillus salivarius
4 reactions and 4 genes.
The model file names no subsystems; reactions are grouped by the subsystem or pathway that their identifiers have in BiGG, VMH, KEGG or MetaCyc, so a group may be only a fragment of its pathway.

reaction | equation | compartment | EC | gene rule | PMID
N-Formyl-L-aspartate amidohydrolase | H2O + N-Formyl-L-aspartate <=> L-Aspartate + Formate | cytosol | 3.5.1.15, 3.5.1.8 | 1624__SBML_DOT4SBML_DOT__peg_._1188 | -
N-Formimino-L-glutamate formiminohydrolase | L-Glutamate + Formamide => H2O + N-Formimino-L-glutamate | cytosol | 3.5.3.8 | 1624__SBML_DOT4SBML_DOT__peg_._353 | -
5-Formiminotetrahydrofolate:L-glutamate N-formiminotransferase | L-Glutamate + 5-Formiminotetrahydrofolate <=> Tetrahydrofolate + N-Formimino-L-glutamate | cytosol | 2.1.2.5 | 1624__SBML_DOT4SBML_DOT__peg_._231 | -
D-erythro-1-(Imidazol-4-yl)glycerol 3-phosphate hydro-lyase | D-erythro-imidazol-glycerol-phosphate => H2O + imidazole acetol-phosphate | cytosol | 4.2.1.19 | 1624__SBML_DOT4SBML_DOT__peg_._1129 | -

Genes: 1624__SBML_DOT4SBML_DOT__peg_._1188, 1624__SBML_DOT4SBML_DOT__peg_._353, 1624__SBML_DOT4SBML_DOT__peg_._1129, 1624__SBML_DOT4SBML_DOT__peg_._231